One subsystem of GCA_030284685.1 (dienerlab/2026_strain_course), a genome-scale metabolic model of an organism or community that the file does not name: 10 reactions and 6 genes.

1. ATP:L-aspartate 4-phosphotransferase, EC 2.7.2.4
   ATP + L-Aspartate <-> ADP + 4-Phospho-L-aspartate  (cytosol)
   Genes: JASUZV010000016_1_7

2. L-Aspartate-4-semialdehyde:NADP+ oxidoreductase (phosphorylating), EC 1.2.1.11
   Phosphate + NADP + L-Aspartate4-semialdehyde <-> H+ + NADPH + 4-Phospho-L-aspartate  (cytosol)
   Genes: JASUZV010000001_1_162

3. L-Aspartate-4-semialdehyde hydro-lyase (adding pyruvate and cyclizing), EC 4.3.3.7
   Pyruvate + L-Aspartate4-semialdehyde -> H2O + H+ + (2S,4S)-4-Hydroxy-2,3,4,5-tetrahydrodipicolinate  (cytosol)
   Genes: JASUZV010000001_1_161

4. 2,3,4,5-Tetrahydrodipicolinate:NAD+ oxidoreductase, EC 1.17.1.8
   H+ + NADH + (2S,4S)-4-Hydroxy-2,3,4,5-tetrahydrodipicolinate -> H2O + NAD + tetrahydrodipicolinate  (cytosol)
   Genes: JASUZV010000016_1_40

5. 2,3,4,5-Tetrahydrodipicolinate:NADP+ oxidoreductase, EC 1.17.1.8
   H+ + NADPH + (2S,4S)-4-Hydroxy-2,3,4,5-tetrahydrodipicolinate -> H2O + NADP + tetrahydrodipicolinate  (cytosol)
   Genes: JASUZV010000016_1_40

6. N6-Acetyl-LL-2,6-diaminoheptanedioate amidohydrolase, EC 3.5.1.47
   H2O + N-acetyl-LL-2,6-diaminopimelate -> Acetate + LL-2,6-Diaminopimelate  (cytosol)
   Genes: JASUZV010000010_1_45

7. LL-2,6-Diaminoheptanedioate 2-epimerase, EC 5.1.1.7
   LL-2,6-Diaminopimelate <-> meso-2,6-Diaminopimelate  (cytosol)

8. meso-2,6-diaminoheptanedioate carboxy-lyase (L-lysine-forming), EC 4.1.1.20
   H+ + meso-2,6-Diaminopimelate -> CO2 + L-Lysine  (cytosol)

9. Acetyl-L,L-diaminopimelate aminotransferase, EC 2.6.1.-
   2-Oxoglutarate + N-acetyl-LL-2,6-diaminopimelate <-> L-Glutamate + L-2-Acetamido-6-oxopimelate  (cytosol)

10. Acetyl-CoA:L-2,3,4,5-tetrahydrodipicolinate N2-acetyltransferase, EC 2.3.1.89
   CoA + L-2-Acetamido-6-oxopimelate -> H2O + Acetyl-CoA + tetrahydrodipicolinate  (cytosol)
   Genes: JASUZV010000010_1_44

Subsystem: L-lysine biosynthesis II